# Cardiolipin Biosynthesis CL(i-12:0/a-15:0/i-13:0/i-16:0) (SMP0049903, PW050811)

Organism: Homo sapiens
Category: Disease

## Summary
Cardiolipin (CL) is an important component of the inner mitochondrial membrane where it constitutes about 20% of the total lipid composition. It is essential for the optimal function of numerous enzymes that are involved in mitochondrial energy metabolism. (Wikipedia) Cardiolipin biosynthesis occurs mainly in the mitochondria, but there also exists an alternative synthesis route for CDP-diacylglycerol that takes place in the endoplasmic reticulum. This second route may supplement this pathway. All membrane-localized enzymes are coloured dark green in the image. First, dihydroxyacetone phosphate (or glycerone phosphate) from glycolysis is used by the cytosolic enzyme glycerol-3-phosphate dehydrogenase [NAD(+)] to synthesize sn-glycerol 3-phosphate. Second, the mitochondrial outer membrane enzyme glycerol-3-phosphate acyltransferase esterifies an acyl-group to the sn-1 position of sn-glycerol 3-phosphate to form 1-acyl-sn-glycerol 3-phosphate (lysophosphatidic acid or LPA). Third, the enzyme 1-acyl-sn-glycerol-3-phosphate acyltransferase converts LPA into phosphatidic acid (PA or 1,2-diacyl-sn-glycerol 3-phosphate) by esterifying an acyl-group to the sn-2 position of the glycerol backbone. PA is then transferred to the inner mitochondrial membrane to continue cardiolipin synthesis. Fourth, magnesium-dependent phosphatidate cytidylyltransferase catalyzes the conversion of PA into CDP-diacylglycerol. Fifth, CDP-diacylglycerol--glycerol-3-phosphate 3-phosphatidyltransferase synthesizes phosphatidylglycerophosphate (PGP). Sixth, phosphatidylglycerophosphatase and protein-tyrosine phosphatase dephosphorylates PGP to form phosphatidylglycerol (PG). Last, cardiolipin synthase catalyzes the synthesis of cardiolipin by transferring a phosphatidyl group from a second CDP-diacylglycerol to PG. It requires a divalent metal cation cofactor. Newly synthesized cardiolipins undergo remodeling, a process carried out by the enzyme tafazzin. A mutated tafazzin gene disrupts this post-synthetic remodeling and causes Barth syndrome (BTHS), an X-linked human disease (PMID: 16973164). BTHS patients seem to lack acyl specificity and consequently, many potential cardiolipin species can exist (PMID: 16226238).

## Reactions
1. NADH + Dihydroxyacetone phosphate + Hydrogen Ion => NAD + Glycerol 3-phosphate; catalysed by Glycerol-3-phosphate dehydrogenase [NAD(+)], cytoplasmic (GPD1)
2. Isododecanoyl-CoA + Glycerol 3-phosphate => Coenzyme A + LPA(i-12:0/0:0); catalysed by Glycerol-3-phosphate acyltransferase 1, mitochondrial (GPAM)
3. LPA(i-12:0/0:0) + Anteisopentadecanoyl-CoA => Coenzyme A + PA(i-12:0/a-15:0); catalysed by 1-acyl-sn-glycerol-3-phosphate acyltransferase epsilon (AGPAT5)
4. Cytidine triphosphate + PA(i-12:0/a-15:0) => CDP-DG(i-12:0/a-15:0) + Pyrophosphate; catalysed by Phosphatidate cytidylyltransferase 2 (CDS2); EC 2.7.7.41
5. CDP-DG(i-12:0/a-15:0) + Glycerol 3-phosphate => Cytidine monophosphate + PGP(i-12:0/a-15:0); catalysed by CDP-diacylglycerol--glycerol-3-phosphate 3-phosphatidyltransferase, mitochondrial (PGS1); EC 2.7.8.5
6. Water + PGP(i-12:0/a-15:0) => PG(i-12:0/a-15:0) + Phosphate; catalysed by Phosphatidylglycerophosphatase and protein-tyrosine phosphatase 1 (PTPMT1)
7. CDP-DG(i-13:0/i-16:0) + PG(i-12:0/a-15:0) => Cytidine monophosphate + CL(i-12:0/a-15:0/i-13:0/i-16:0); catalysed by Cardiolipin synthase (CRLS1)

## Linked pathways
Glycolysis via Dihydroxyacetone phosphate

## Proteins
Phosphatidate cytidylyltransferase 2 (CDS2, O95674); Cardiolipin synthase (CRLS1, Q9UJA2); CDP-diacylglycerol--glycerol-3-phosphate 3-phosphatidyltransferase, mitochondrial (PGS1, Q32NB8); Glycerol-3-phosphate acyltransferase 1, mitochondrial (GPAM, Q9HCL2); Glycerol-3-phosphate dehydrogenase [NAD(+)], cytoplasmic (GPD1, P21695); Phosphatidylglycerophosphatase and protein-tyrosine phosphatase 1 (PTPMT1, Q8WUK0); 1-acyl-sn-glycerol-3-phosphate acyltransferase epsilon (AGPAT5, Q9NUQ2)

## Metabolites
Anteisopentadecanoyl-CoA; CDP-DG(i-12:0/a-15:0); CDP-DG(i-13:0/i-16:0); CL(i-12:0/a-15:0/i-13:0/i-16:0); Coenzyme A; Cytidine monophosphate; Cytidine triphosphate; Dihydroxyacetone phosphate; Glycerol 3-phosphate; Hydrogen Ion; Isododecanoyl-CoA; LPA(i-12:0/0:0); NAD; NADH; PA(i-12:0/a-15:0); PG(i-12:0/a-15:0); PGP(i-12:0/a-15:0); Phosphate; Pyrophosphate; Water

## References
PMID 16678169, PMID 21173190, PMID 22409430, PMID 18238778, PMID 16460752, PMID 24549054, PMID 7772607, PMID 14702039, PMID 17974005